Pentose and glucuronate interconversions in Chloroherpeton thalassium (strain ATCC 35110 / GB-78)
Subsystem of Path2Models BMID000000141337, a genome-scale metabolic model of Chloroherpeton thalassium (strain ATCC 35110 / GB-78). It holds 2 reactions and 4 genes.
The model assigns no subsystems; reactions are grouped by the KEGG pathway of their KEGG reaction, so a group may be only a fragment of its pathway. Arrows are two-way because the pipeline did not curate directions.

reaction | equation | compartment | EC | gene rule | PMID
D-Ribulose-5-phosphate 3-epimerase | D-xylulose 5-phosphate(2-) <-> D-ribulose 5-phosphate(2-) | intracellular | 5.1.3.1 | Ctha_0803 or MetaCyc_GHTO_814_MONOMER | -
UDP-glucose:NAD+ 6-oxidoreductase | H2O + UDP-D-glucose(2-) + 2 NAD(+) <-> 3 H(+) + 2 NADH(2-) + UDP-alpha-D-glucuronate(3-) | intracellular | 1.1.1.22 | Ctha_0204 or MetaCyc_GHTO_206_MONOMER | -